De Novo Triacylglycerol Biosynthesis TG(a-21:0/a-17:0/18:0) (SMP0038306, PW039210)

Organism: Homo sapiens
Category: Metabolic

Description
A triglyceride (TG, triacylglycerol, TAG, or triacylglyceride) is an ester derived from glycerol and three fatty acids. Triglycerides are the main constituents of body fat in humans and other animals, as well as vegetable fat. They are also present in the blood to enable the bidirectional transference of adipose fat and blood glucose from the liver, and are a major component of human skin oils. (Wikipedia) De novo biosynthesis of triglycerides is also known as the phosphatidic acid pathway, and it is mainly associated with the liver and adipose tissue. All membrane-localized enzymes are coloured dark green in the image. First, dihydroxyacetone phosphate (or glycerone phosphate) from glycolysis is used by the cytosolic enzyme glycerol-3-phosphate dehydrogenase [NAD(+)] to synthesize sn-glycerol 3-phosphate. Second, the mitochondrial outer membrane enzyme glycerol-3-phosphate acyltransferase esterifies an acyl-group to the sn-1 position of sn-glycerol 3-phosphate to form 1-acyl-sn-glycerol 3-phosphate (lysophosphatidic acid or LPA). The next three steps are localized to the endoplasmic reticulum membrane. The enzyme 1-acyl-sn-glycerol-3-phosphate acyltransferase converts LPA into phosphatidic acid (1,2-diacyl-sn-glycerol 3-phosphate) by esterifying an acyl-group to the sn-2 position of the glycerol backbone. Next, magnesium-dependent phosphatidate phosphatase catalyzes the conversion of phosphatidic acid into diacylglycerol. Last, the enzyme diacylglycerol O-acyltransferase synthesizes triacylglycerol from diacylglycerol and a fatty acyl-CoA.

Proteins
Glycerol-3-phosphate acyltransferase 1, mitochondrial (GPAM, Q9HCL2); Glycerol-3-phosphate dehydrogenase [NAD(+)], cytoplasmic (GPD1, P21695); 1-acyl-sn-glycerol-3-phosphate acyltransferase alpha (AGPAT1, Q99943); Diacylglycerol O-acyltransferase 1 (DGAT1, O75907); Phosphatidate phosphatase LPIN1 (LPIN1, Q14693)

Metabolites
Anteisoheneicosanoyl-CoA; Anteisoheptadecanoyl-CoA; Coenzyme A; DG(a-21:0/a-17:0/0:0); Dihydroxyacetone phosphate; Glycerol 3-phosphate; Hydrogen Ion; LPA(a-21:0/0:0); NAD; NADH; PA(a-21:0/a-17:0); Phosphate; Stearoyl-CoA; TG(a-21:0/a-17:0/18:0); Water

Reactions
1. NADH + Dihydroxyacetone phosphate + Hydrogen Ion => NAD + Glycerol 3-phosphate; catalysed by Glycerol-3-phosphate dehydrogenase [NAD(+)], cytoplasmic (GPD1)
2. Anteisoheneicosanoyl-CoA + Glycerol 3-phosphate => Coenzyme A + LPA(a-21:0/0:0); catalysed by Glycerol-3-phosphate acyltransferase 1, mitochondrial (GPAM)
3. Anteisoheptadecanoyl-CoA + LPA(a-21:0/0:0) => Coenzyme A + PA(a-21:0/a-17:0); catalysed by 1-acyl-sn-glycerol-3-phosphate acyltransferase alpha (AGPAT1)
4. Water + PA(a-21:0/a-17:0) => DG(a-21:0/a-17:0/0:0) + Phosphate; catalysed by Phosphatidate phosphatase LPIN1 (LPIN1)
5. DG(a-21:0/a-17:0/0:0) + Stearoyl-CoA => Coenzyme A + TG(a-21:0/a-17:0/18:0); catalysed by Diacylglycerol O-acyltransferase 1 (DGAT1)

Linked pathways
Glycolysis via Dihydroxyacetone phosphate

References
PMID 18238778, PMID 21873652, PMID 16214399, PMID 8944226, PMID 24549054, PMID 7772607, PMID 14702039, PMID 17974005